A KEGG organism pathway
Organism: Xanthomonas campestris pv. campestris 8004 (Prokaryotes > Bacteria > other Gammaproteobacteria > Xanthomonas)
The steps and any description are KEGG's general ones. This genome's genes are matched to them by orthology.

Reaction sequence 1:
Step 1: 5-Phospho-alpha-D-ribose 1-diphosphate <=> 1-(5-Phospho-D-ribosyl)-ATP. 1-(5-Phospho-D-ribosyl)-ATP + Diphosphate <=> ATP + 5-Phospho-alpha-D-ribose 1-diphosphate (R01071, EC 2.4.2.17). Catalysed by ATP phosphoribosyltransferase: XC_2381.
Step 2: 1-(5-Phospho-D-ribosyl)-ATP => Phosphoribosyl-AMP. 1-(5-Phospho-D-ribosyl)-ATP + H2O <=> Phosphoribosyl-AMP + Diphosphate (R04035, EC 3.6.1.31). Catalysed by phosphoribosyl-AMP cyclohydrolase / phosphoribosyl-ATP pyrophosphohydrolase: XC_2374.
Step 3: Phosphoribosyl-AMP => 5-(5-Phospho-D-ribosylaminoformimino)-1-(5-phosphoribosyl)-imidazole-4-carboxamide. Phosphoribosyl-AMP + H2O <=> 5-(5-Phospho-D-ribosylaminoformimino)-1-(5-phosphoribosyl)-imidazole-4-carboxamide (R04037, EC 3.5.4.19). Catalysed by phosphoribosyl-AMP cyclohydrolase / phosphoribosyl-ATP pyrophosphohydrolase: XC_2374.
Step 4: 5-(5-Phospho-D-ribosylaminoformimino)-1-(5-phosphoribosyl)-imidazole-4-carboxamide <=> N-(5'-Phospho-D-1'-ribulosylformimino)-5-amino-1-(5''-phospho-D-ribosyl)-4-imidazolecarboxamide (R04640, EC 5.3.1.16). Catalysed by phosphoribosylformimino-5-aminoimidazole carboxamide ribotide isomerase: XC_2376.
Step 5: N-(5'-Phospho-D-1'-ribulosylformimino)-5-amino-1-(5''-phospho-D-ribosyl)-4-imidazolecarboxamide => D-erythro-1-(Imidazol-4-yl)glycerol 3-phosphate. N-(5'-Phospho-D-1'-ribulosylformimino)-5-amino-1-(5''-phospho-D-ribosyl)-4-imidazolecarboxamide + L-Glutamine <=> D-erythro-1-(Imidazol-4-yl)glycerol 3-phosphate + 1-(5'-Phosphoribosyl)-5-amino-4-imidazolecarboxamide + L-Glutamate (R04558, EC 4.3.2.10). Catalysed by imidazole glycerol-phosphate synthase subunit HisF: XC_2375; imidazole glycerol-phosphate synthase subunit HisH: XC_2377.
Step 6: D-erythro-1-(Imidazol-4-yl)glycerol 3-phosphate => 3-(Imidazol-4-yl)-2-oxopropyl phosphate. D-erythro-1-(Imidazol-4-yl)glycerol 3-phosphate <=> 3-(Imidazol-4-yl)-2-oxopropyl phosphate + H2O (R03457, EC 4.2.1.19). Catalysed by imidazoleglycerol-phosphate dehydratase / histidinol-phosphatase: XC_2378.
Step 7: 3-(Imidazol-4-yl)-2-oxopropyl phosphate <=> L-Histidinol phosphate. L-Histidinol phosphate + 2-Oxoglutarate <=> 3-(Imidazol-4-yl)-2-oxopropyl phosphate + L-Glutamate (R03243, EC 2.6.1.9). Catalysed by histidinol-phosphate aminotransferase: XC_0889, XC_2379, XC_2665.
Step 8: L-Histidinol phosphate => L-Histidinol. L-Histidinol phosphate + H2O <=> L-Histidinol + Orthophosphate (R03013, EC 3.1.3.15). Catalysed by imidazoleglycerol-phosphate dehydratase / histidinol-phosphatase: XC_2378.
Step 9: L-Histidinol => L-Histidinal. L-Histidinol + NAD+ <=> L-Histidinal + NADH + H+ (R03012, EC 1.1.1.23). Catalysed by histidinol dehydrogenase: XC_2380.
Step 10: L-Histidinal => L-Histidine. L-Histidinal + H2O + NAD+ <=> L-Histidine + NADH + H+ (R01163, EC 1.1.1.23). Catalysed by histidinol dehydrogenase: XC_2380.

Reaction sequence 2:
Step 1: L-Histidine => Urocanate. L-Histidine <=> Urocanate + Ammonia (R01168, EC 4.3.1.3). Catalysed by histidine ammonia-lyase: XC_2655.
Step 2: Urocanate => 4-Imidazolone-5-propanoate. 4-Imidazolone-5-propanoate <=> Urocanate + H2O (R02914, EC 4.2.1.49). Catalysed by urocanate hydratase: XC_2657.
Step 3: 4-Imidazolone-5-propanoate => N-Formimino-L-glutamate. 4-Imidazolone-5-propanoate + H2O <=> N-Formimino-L-glutamate (R02288, EC 3.5.2.7). Catalysed by imidazolonepropionase: XC_2653.
Step 4: N-Formimino-L-glutamate => N-Formyl-L-glutamate. N-Formimino-L-glutamate + H2O <=> N-Formyl-L-glutamate + Ammonia (R02286, EC 3.5.3.13). Catalysed by formimidoylglutamate deiminase: XC_2654.
Step 5: N-Formyl-L-glutamate => L-Glutamate. N-Formyl-L-glutamate + H2O <=> Formate + L-Glutamate (R00525, EC 3.5.1.68). Catalysed by N-formylglutamate deformylase: XC_2656.

Further reactions:
L-Histidine => Hercynine. L-Histidine + 3 S-Adenosyl-L-methionine + H+ <=> Hercynine + 3 S-Adenosyl-L-homocysteine (R01169, EC 2.1.1.44). Catalysed by L-histidine Nalpha-methyltransferase: XC_0177.
Imidazole-4-acetaldehyde => Imidazole-4-acetate. Imidazole-4-acetaldehyde + NAD+ + H2O <=> Imidazole-4-acetate + NADH + H+ (R04065, EC 1.2.1.3). Catalysed by aldehyde dehydrogenase (NAD+): XC_3421.
N-Methylhistamine => Methylimidazole acetaldehyde. N-Methylhistamine + H2O + Oxygen <=> Methylimidazole acetaldehyde + Ammonia + Hydrogen peroxide (R04674, EC 1.4.3.4). Catalysed by monoamine oxidase: XC_0886.

This pathway is Histidine metabolism - Xanthomonas campestris pv. campestris 8004.
KEGG pathway xcb00340
Class: Metabolism > Amino acid metabolism

Modules complete in this genome:
Histidine biosynthesis, PRPP => histidine (M00026)
Histidine degradation, histidine => N-formiminoglutamate => glutamate (M00045)
